Atrazine degradation in Limosilactobacillus reuteri
Subsystem of Lactobacillus reuteri strain M27U15 (Tjmoutinho/Lactobacillus), a genome-scale metabolic model of Limosilactobacillus reuteri. It holds 4 reactions and 3 genes.
The model file names no subsystems; reactions are grouped by the subsystem or pathway that their identifiers have in BiGG, VMH, KEGG or MetaCyc, so a group may be only a fragment of its pathway.

- H2O + H+ + Cyromazine <-> NH3 + N-Cyclopropylammeline in the cytosol. rxn04779 (EC 3.5.4.-), encoded by 1598_._308_._peg_._1210.
- H2O + H+ + N-Cyclopropylammeline <-> NH3 + N-Cyclopropylammelide in the cytosol. rxn04780 (EC 3.5.4.-), encoded by 1598_._308_._peg_._1210.
- H2O + H+ + N-Cyclopropylammelide <-> Cyanuric acid + Cyclopropylamine in the cytosol. rxn04781 (EC 3.5.4.-), encoded by 1598_._308_._peg_._1210.
- H2O + Biuret <-> NH3 + Allophanate in the cytosol. biuret amidohydrolase (EC 3.5.1.84), encoded by 1598_._308_._peg_._1270 or 1598_._308_._peg_._1554.

Genes: 1598_._308_._peg_._1210, 1598_._308_._peg_._1270, 1598_._308_._peg_._1554